No description (dengxiao01/model_contorl): Reactions with no subsystem
Organism: Candida albicans SC5314
97 reactions and 141 genes.

reaction | equation | compartment | EC | gene rule | PMID
mnxr114895 | H(+) + keto-L-sorbose + NADPH <-> NADP(+) + D-sorbitol | generic compartment 1 | 1.1.1.289 | SOU1;CAALFM_C406390WA;CaO19.10414;CaO19.2896 | -
mnxr166563 | 2 a Fe(III)-siderophore + NADPH <-> 2 a Fe(II)-siderophore + NADP(+) | generic compartment 1 | 1.16.1.10, 1.16.1.9 | CFL1;FRE1;CAALFM_C405770CA;CaO19.1263;CaO19.8848 | -
mnxr169265 | a very-long-chain 3-oxoacyl-CoA + NADPH <-> NADP(+) + a (3R)-3-hydroxyacyl-CoA | generic compartment 1 | 1.1.1.330 | CAALFM_CR06070WA;CaO19.11340;CaO19.3859 | -
mnxr170043 | 5,6-dihydrouridine(47) in tRNA + NADP(+) <-> uridine(47) in tRNA + NADPH | generic compartment 1 | 1.3.1.89 | DUS3;CAALFM_C202420CA;CaO19.1565;CaO19.9138 | -
mnxr170044 | 5,6-dihydrouridine(47) in tRNA + NAD(+) <-> uridine(47) in tRNA + NADH | generic compartment 1 | 1.3.1.89 | DUS3;CAALFM_C202420CA;CaO19.1565;CaO19.9138 | -
mnxr148151 | a nucleoside 2',3'-cyclic phosphate + H2O <-> a nucleoside 2'-phosphate | generic compartment 1 | 3.1.4.37 | CPD1;CAALFM_CR06690CA;CaO19.703;CaO19.8322 | -
mnxr165395 | [DNA-directed RNA polymerase] + ATP <-> phospho-[DNA-directed RNA polymerase] + ADP | generic compartment 1 | 2.7.11.23 | CRK1;BUR1;CAALFM_C204930CA;CaO19.11006;CaO19.3523/3524 or SSN3;CDK8;CAALFM_C204260WA;CaO19.794;CaO19.8413 | -
mnxr165412 | L-tyrosyl-[protein] + ATP <-> O-phospho-L-tyrosyl-[protein] + ADP | generic compartment 1 | 2.7.10.1, 2.7.10.2, 2.7.12.1, 2.7.12.2 | HST7;STE7;CAALFM_CR03900WA;CaO19.469;CaO19.8100 | -
mnxr165423 | L-tyrosyl-[protein] + phosphate <-> O-phospho-L-tyrosyl-[protein] + H2O | generic compartment 1 | 3.1.3.48 | CDC14;CAALFM_C600670WA;CaO19.11669;CaO19.4192 or CPP1;CAALFM_C110000CA;CaO19.12330;CaO19.4866 or OCA1;CAALFM_C210190CA;CaO19.1762;CaO19.9331 | -
mnxr165427 | NADH + an aldehyde <-> a primary alcohol + NAD(+) | generic compartment 1 | 1.1.1.1, 1.1.1.71 | ADH2;CAALFM_C108330CA;Ca41C10.04;CaO19.12579;CaO19.5113 | -
mnxr165428 | NADH + a ketone <-> a secondary alcohol + NAD(+) | generic compartment 1 | 1.1.1.1 | ADH2;CAALFM_C108330CA;Ca41C10.04;CaO19.12579;CaO19.5113 | -
mnxr168371 | N(6)-acetyl-L-lysyl-[protein] + NAD(+) + H2O <-> L-lysyl-[protein] + nicotinamide + 2''-O-acetyl-ADP-D-ribose | generic compartment 1 | 2.3.1.286 | HST1;SIR21;SIR22;CAALFM_C109050WA;CaO19.12225;CaO19.4761 or HST2;CAALFM_CR01800CA;CaO19.10112;CaO19.2580 or HST3;CAALFM_C501340WA;CaO19.1934;CaO19.9490 or SIR2;SIR21;CAALFM_C201330CA;CaO19.1992;CaO19.9544 | -
mnxr168774 | N(6)-acetyl-L-lysyl-[protein] + CoA <-> L-lysyl-[protein] + acetyl-CoA | generic compartment 1 | 2.3.1.48 | ESA1;CAALFM_C300490WA;CaO19.12871;CaO19.5416 or HAT1;CAALFM_C104670WA;CaO19.779;CaO19.8401 or RTT109;CAALFM_CR00410WA;CaO19.7491 | -
mnxr169074 | N(6)-glutaryl-L-lysyl-[protein] + NAD(+) + H2O <-> L-lysyl-[protein] + 2''-O-glutaryl-ADP-D-ribose + nicotinamide | generic compartment 1 | - | CAALFM_C102740CA;CaO19.10480;CaO19.2963 | -
mnxr169075 | N(6)-succinyl-L-lysyl-[protein] + NAD(+) + H2O <-> L-lysyl-[protein] + 2''-O-succinyl-ADP-D-ribose + nicotinamide | generic compartment 1 | - | CAALFM_C102740CA;CaO19.10480;CaO19.2963 | -
mnxr169076 | N(6)-malonyl-L-lysyl-[protein] + NAD(+) + H2O <-> L-lysyl-[protein] + 2''-O-malonyl-ADP-D-ribose + nicotinamide | generic compartment 1 | - | CAALFM_C102740CA;CaO19.10480;CaO19.2963 | -
mnxr170560 | [ADP-thiazole synthase]-L-cysteine + glycine + NAD(+) <-> [ADP-thiazole synthase]-dehydroalanine + nicotinamide + ADP-5-ethyl-4-methylthiazole-2-carboxylate + 3 H2O | generic compartment 1 | 2.4.2.60 | THI4;CAALFM_C305130CA;CaO19.13407;CaO19.5986 | -
mnxr168920 | 2 [Fe(II)-cytochrome b5] + NAD(+) <-> 2 [Fe(III)-cytochrome b5] + NADH | generic compartment 1 | 1.6.2.2 | MCR1;CAALFM_C602040WA;CaO19.11001;CaO19.3507 or CBR1;CAALFM_C405450CA;CaO19.1801;CaO19.9367 | -
mnxr168840 | 2 [Fe(II)-cytochrome b5] + an N-acylsphing-4-enine + O2 <-> 2 [Fe(III)-cytochrome b5] + a (4E,8E)-4-sphinga-4,8-dienine ceramide + 2 H2O | generic compartment 1 | 1.14.19.18 | SLD1;CAALFM_C302680CA;CaO19.260 | -
mnxr168899 | 2 [Fe(II)-cytochrome b5] + an N-acylsphinganine + O2 <-> 2 [Fe(III)-cytochrome b5] + an N-acylsphing-4-enine + 2 H2O | generic compartment 1 | 1.14.19.17 | DES1;CAALFM_C505480WA;CaO19.11530;CaO19.4048 | -
mnxr170452 | 6 [Fe(II)-cytochrome b5] + 4,4-dimethyl-5alpha-cholest-7-en-3beta-ol + 3 O2 <-> 6 [Fe(III)-cytochrome b5] + 4alpha-carboxy-4beta-methyl-5alpha-cholest-7-ene-3beta-ol + 4 H2O | generic compartment 1 | 1.14.18.9 | ERG25;CAALFM_CR02370WA;CaO19.11216;CaO19.3732 | -
mnxr165510 | UDP + a beta-D-glucosyl-(1<->1')-N-acylsphing-4-enine <-> UDP-alpha-D-glucose + an N-acylsphing-4-enine | generic compartment 1 | 2.4.1.80 | HSX11;CGT1;CAALFM_C402010CA;CaO19.12061;CaO19.4592 | -
mnxr114491 | (S)-S-adenosyl-L-methionine + a (4E,8E)-4-sphinga-4,8-dienine ceramide <-> S-adenosyl-L-homocysteine + a 9-methyl-(4E,8E)-sphinga-4,8-dienine ceramide | generic compartment 1 | 2.1.1.317 | MTS1;CFA1;CAALFM_C109680WA;CaO19.12294;CaO19.4831 | -
mnxr165448 | (S)-S-adenosyl-L-methionine + a 1,2-diacyl-sn-glycero-3-phosphoethanolamine <-> S-adenosyl-L-homocysteine + 1,2-diacyl-sn-glycero-3-phospho-N-methylethanolamine | generic compartment 1 | 2.1.1.17 | CHO2;CAALFM_CR02540WA;CaO19.169;CaO19.7802 | -
mnxr167225 | guanosine(37) in tRNA + (S)-S-adenosyl-L-methionine <-> N(1)-methylguanosine(37) in tRNA + S-adenosyl-L-homocysteine | generic compartment 1 | 2.1.1.228 | TRM5;CAALFM_C403730CA;CaO19.1305;CaO19.8885 | -
mnxr167226 | 7-[(3S)-3-amino-3-carboxypropyl]wyosine(37) in tRNA(Phe) + (S)-S-adenosyl-L-methionine <-> 7-[(3S)-(3-amino-3-methoxycarbonyl)propyl]wyosine(37) in tRNA(Phe) + S-adenosyl-L-homocysteine | generic compartment 1 | 2.1.1.290 | PPM2;TYW4;CAALFM_C101150CA;CaO19.10813;CaO19.3303 | -
mnxr167270 | 7-[(3S)-(3-amino-3-methoxycarbonyl)propyl]wyosine(37) in tRNA(Phe) + (S)-S-adenosyl-L-methionine + CO2 <-> wybutosine(37) in tRNA(Phe) + S-adenosyl-L-homocysteine | generic compartment 1 | 2.3.1.231 | PPM2;TYW4;CAALFM_C101150CA;CaO19.10813;CaO19.3303 | -
mnxr168200 | diphthine methyl ester-[translation elongation factor 2] + 4 S-adenosyl-L-homocysteine <-> 2-[(3S)-amino-3-carboxypropyl]-L-histidyl-[translation elongation factor 2] + 4 (S)-S-adenosyl-L-methionine | generic compartment 1 | 2.1.1.314 | DPH5;CAALFM_C503640WA;CaO19.6676 or CAALFM_C503700CA | -
mnxr167204 | L-histidyl-[translation elongation factor 2] + (S)-S-adenosyl-L-methionine <-> 2-[(3S)-amino-3-carboxypropyl]-L-histidyl-[translation elongation factor 2] + S-methyl-5'-thioadenosine | generic compartment 1 | 2.5.1.108 | DPH1;CAALFM_C205840WA;CaO19.12674/12675;CaO19.5207/5208 | -
mnxr165815 | 2 oxidized [2Fe-2S]-[ferredoxin] + [[Fe-S] cluster scaffold protein carrying a second [4Fe-4S](2+) cluster] + N(6)-octanoyl-L-lysyl-[protein] + 2 (S)-S-adenosyl-L-methionine <-> 2 reduced [2Fe-2S]-[ferredoxin] + (R)-N(6)-dihydrolipoyl-L-lysyl-[protein] + [[Fe-S] cluster scaffold protein] + 2 5'-deoxyadenosine + 2 hydrogen sulfide + 4 Fe(3+) + 2 L-methionine | generic compartment 1 | 2.8.1.8 | LAB5;LIS1;CAALFM_C402290WA;CaO19.10290;CaO19.2774 | -
mnxr194496 | 4-amino-2-methyl-5-(phosphooxymethyl)pyrimidine + L-lysyl-[4-amino-5-hydroxymethyl-2-methylpyrimidine phosphate synthase] + (2S)-2-amino-5-hydroxy-4-oxopentanoyl-[4-amino-5-hydroxymethyl-2-methylpyrimidine phosphate synthase] + 3-oxopropanoate + 2 Fe(2+) <-> N(6)-(pyridoxal phosphate)-L-lysyl-[4-amino-5-hydroxymethyl-2-methylpyrimidine phosphate synthase] + L-histidyl-[4-amino-5-hydroxymethyl-2-methylpyrimidine phosphate synthase] + 2 Fe(3+) + 4 H2O | generic compartment 1 | - | THI13;THI5;CAALFM_CR09290WA;CaO19.7324 | -
mnxr168206 | N(7)-methylguanosine(46) in tRNA + S-adenosyl-L-homocysteine <-> guanosine(46) in tRNA + (S)-S-adenosyl-L-methionine | generic compartment 1 | 2.1.1.33 | TRM8;CAALFM_C404810CA;CaO19.11279;CaO19.3798 | -
mnxr168280 | adenosine(58) in tRNA + (S)-S-adenosyl-L-methionine <-> N(1)-methyladenosine(58) in tRNA + S-adenosyl-L-homocysteine | generic compartment 1 | 2.1.1.220 | TRM61;CAALFM_CR08940WA;CaO19.7291 | -
mnxr168281 | guanosine(9) in tRNA + (S)-S-adenosyl-L-methionine <-> N(1)-methylguanosine(9) in tRNA + S-adenosyl-L-homocysteine | generic compartment 1 | 2.1.1.221 | TRM10;CAALFM_C206480WA;CaO19.25;CaO19.7696 | -
mnxr169239 | [phosphatase 2A protein]-C-terminal L-leucine + (S)-S-adenosyl-L-methionine <-> [phosphatase 2A protein]-C-terminal L-leucine methyl ester + S-adenosyl-L-homocysteine | generic compartment 1 | 2.1.1.233 | PPM1;CAALFM_CR08170CA;CaO19.13734;CaO19.6377 | -
mnxr169240 | [phosphatase 2A protein]-C-terminal L-leucine + methanol <-> [phosphatase 2A protein]-C-terminal L-leucine methyl ester + H2O | generic compartment 1 | 3.1.1.89 | PPE1;CAALFM_C201520WA;CaO19.1459;CaO19.9034 | -
mnxr169252 | a ribonucleotide in rRNA + (S)-S-adenosyl-L-methionine <-> a 2'-O-methylribonucleotide in rRNA + S-adenosyl-L-homocysteine | generic compartment 1 | - | SPB1;CAALFM_C604160CA;CaO19.76;CaO19.7727 | -
mnxr171471 | N(6),N(6),N(6)-trimethyl-L-lysyl(4)-[histone H3] + 3 S-adenosyl-L-homocysteine <-> L-lysyl(4)-[histone H3] + 3 (S)-S-adenosyl-L-methionine | generic compartment 1 | 2.1.1.354 | SET1;CAALFM_C100960CA;CaO19.13430;CaO19.6009 | -
mnxr171487 | N(6),N(6),N(6)-trimethyl-L-lysyl(36)-[histone H3] + 3 S-adenosyl-L-homocysteine <-> L-lysyl(36)-[histone H3] + 3 (S)-S-adenosyl-L-methionine | generic compartment 1 | 2.1.1.359 | SET2;CAALFM_C210250CA;CaO19.1755;CaO19.9324 | -
mnxr168107 | L-lysyl(36)-[histone H3] + 2 CO2 + 2 succinate + 2 formaldehyde <-> N(6),N(6)-dimethyl-L-lysyl(36)-[histone H3] + 2 2-oxoglutarate + 2 O2 | generic compartment 1 | 1.14.11.27 | JHD1;CAALFM_CR00750CA;CaO19.10791;CaO19.3281 | -
mnxr171488 | L-lysyl(79)-[histone H3] + 3 (S)-S-adenosyl-L-methionine <-> N(6),N(6),N(6)-trimethyl-L-lysyl(79)-[histone H3] + 3 S-adenosyl-L-homocysteine | generic compartment 1 | 2.1.1.360 | DOT1;CAALFM_C306300WA;CaO19.7402 | -
mnxr194696 | (S)-S-adenosyl-L-methionine + a 5'-end (5'-triphosphoguanosine)-(ribonucleoside) in mRNA <-> S-adenosyl-L-homocysteine + a 5'-end (N(7)-methyl 5'-triphosphoguanosine)-ribonucleoside in mRNA | generic compartment 1 | 2.1.1.56 | ABD1;CCM1;CAALFM_C307710WA;CaO19.14008;CaO19.6716 | -
mnxr171576 | a 5'-end phospho-ribonucleoside in mRNA + NAD(+) <-> a 5'-end NAD(+)-phospho-ribonucleoside in mRNA + H2O | generic compartment 1 | - | RAI1;CAALFM_C106800WA;CaO19.13610;CaO19.6230 | -
mnxr165440 | a 5'-end diphospho-(purine-ribonucleoside) in mRNA + phosphate <-> a 5'-end triphospho-(purine-ribonucleoside) in mRNA + H2O | generic compartment 1 | 3.1.3.33 | CET1;CAALFM_CR02090CA;CaO19.10140;CaO19.2609 | -
mnxr165457 | RNA(n) + ATP <-> RNA(n)-3'-adenine ribonucleotide + diphosphate | generic compartment 1 | 2.7.7.19 | PAPA;PAP99;CAALFM_C501780WA;CaO19.3197 or PAP_CANAL | -
mnxr165464 | 4 [Fe(II)cytochrome c] + O2 <-> 4 [Fe(III)cytochrome c] + 2 H2O | generic compartment 1 | 7.1.1.9 | COX1;CM_00210W;CaalfMp08 or COX2;CM_00030W;CaalfMp01 or COX3A;CM_00070C;CaalfMp04;;COX3B;CM_00520W;CaalfMp15 | -
mnxr165814 | 2 [Fe(II)cytochrome c] + H2O2 <-> 2 [Fe(III)cytochrome c] + 2 H2O | generic compartment 1 | 1.11.1.5 | CCP1;CAALFM_C302480CA;CaO19.238;CaO19.7868 | -
mnxr165476 | CO2 + an aldehyde <-> a 2-oxocarboxylate | generic compartment 1 | 4.1.1.1 | PDC11;PDC1;CAALFM_C406570CA;CaO19.10395;CaO19.2877 | -
mnxr165490 | aldehydo-D-glucose 6-phosphate <-> keto-D-fructose 6-phosphate | generic compartment 1 | 5.3.1.9 | PGI1;CAALFM_CR06340CA;CaO19.11369;CaO19.3888 | -
mnxr165522 | tRNA(Ser) + ATP + L-serine <-> L-seryl-tRNA(Ser) + diphosphate + AMP | generic compartment 1 | 6.1.1.11 | SES1;CAALFM_C302780WA;CaO19.7901 | -
mnxr165537 | tRNA(Ala) + L-alanine + ATP <-> diphosphate + AMP + L-Alanyl-tRNA(Ala) | generic compartment 1 | 6.1.1.7 | ALA1;SYA1;CAALFM_C603720WA;CaO19.13169;CaO19.5746 | -
mnxr165632 | beta-D-Man-(1->4)-beta-D-GlcNAc-(1->4)-alpha-D-GlcNAc-diphosphodolichol + GDP <-> N,N'-diacetylchitobiosyl diphosphodolichol + GDP-alpha-D-mannose | generic compartment 1 | 2.4.1.142 | ALG1;CAALFM_C406000WA;CaO19.11888;CaO19.4410 | -
mnxr166269 | N-acetyl-alpha-D-glucosaminyl-diphosphodolichol + UDP-N-acetyl-alpha-D-glucosamine <-> N,N'-diacetylchitobiosyl diphosphodolichol + UDP | generic compartment 1 | 2.4.1.141 | ALG13;CAALFM_C100810WA;CaO19.13446;CaO19.6025 | -
mnxr166581 | beta-D-Man-(1->4)-beta-D-GlcNAc-(1->4)-alpha-D-GlcNAc-diphosphodolichol + GDP-alpha-D-mannose <-> alpha-D-Man-(1->3)-beta-D-Man-(1->4)-beta-D-GlcNAc-(1->4)-alpha-D-GlcNAc-diphosphodolichol + GDP | generic compartment 1 | 2.4.1.132 | ALG2;CAALFM_C604030WA;CaO19.1221;CaO19.8808 | -
mnxr166582 | alpha-D-Man-(1->3)-beta-D-Man-(1->4)-beta-D-GlcNAc-(1->4)-alpha-D-GlcNAc-diphosphodolichol + GDP-alpha-D-mannose <-> alpha-D-Man-(1->3)-[alpha-D-Man-(1->6)]-beta-D-Man-(1->4)-beta-D-GlcNAc-(1->4)-alpha-D-GlcNAc-diphosphodolichol + GDP | generic compartment 1 | 2.4.1.257 | ALG2;CAALFM_C604030WA;CaO19.1221;CaO19.8808 | -
mnxr166583 | alpha-D-Man-(1->3)-[alpha-D-Man-(1->6)]-beta-D-Man-(1->4)-beta-D-GlcNAc-(1->4)-alpha-D-GlcNAc-diphosphodolichol + 2 GDP-alpha-D-mannose <-> alpha-D-Man-(1->2)-alpha-D-Man-(1->2)-alpha-D-Man-(1->3)-[alpha-D-Man-(1->6)]-beta-D-Man-(1->4)-beta-D-GlcNAc-(1->4)-alpha-D-GlcNAc-diphosphodolichol + 2 GDP | generic compartment 1 | 2.4.1.131 | ALG11;CAALFM_C602270CA;CaO19.10972;CaO19.3468 | -
mnxr165646 | [eIF5A protein]-deoxyhypusine + AH2 + O2 <-> [eIF5A protein]-hypusine + A + H2O | generic compartment 1 | 1.14.99.29 | LIA1;CAALFM_C207290WA;CaO19.2286;CaO19.9826 | -
mnxr165710 | a 1-acyl-sn-glycero-3-phosphocholine + H2O <-> sn-glycerol 3-phosphocholine + a fatty acid | generic compartment 1 | 3.1.1.5 | NTE1;CAALFM_CR08300CA;CaO19.13754;CaO19.6396 or PLB1;PLB;CAALFM_C601990WA;CaO19.689 | -
mnxr165506 | a fatty acid + a diacylglycerol <-> a triacylglycerol + H2O | generic compartment 1 | 3.1.1.3, 3.1.1.34, 3.1.1.79 | ATG15;CAALFM_C601740CA;Ca20C1.17;CaO19.10915;CaO19.3412 or LIP10;CAALFM_C109590CA;CaO19.12285;CaO19.4822 or LIP4;CAALFM_C604490WA;CaO19.2133 or LIP5;CAALFM_C702830CA;CaJ7.0322;CaO19.12646;CaO19.5179 or LIP6;CAALFM_C109600CA;CaO19.12286;CaO19.4823 or LIP7;CAALFM_CR09220CA;CaO19.7320 or LIP8;CAALFM_C703300CA;CaO19.8925 or LIP9;CAALFM_C702880CA;CaO19.12639;CaO19.5172 | -
mnxr165742 | N-terminal glycyl-[protein] + tetradecanoyl-CoA <-> N-tetradecanoylglycyl-[protein] + CoA | generic compartment 1 | 2.3.1.97 | NMT1;CAALFM_C401440WA;CaO19.12111;CaO19.4641 | -
mnxr165884 | L-glutamyl-tRNA(Gln) + L-glutamine + ATP + H2O <-> ADP + L-glutamate + L-Glutaminyl-tRNA(Gln) + phosphate | generic compartment 1 | 6.3.5.7 | HER2;CAALFM_C504710WA;CaO19.11438;CaO19.3956 or PET112;CAALFM_C105610WA;CaO19.10030;CaO19.2494 or GTF1;CAALFM_C209310CA;CaO19.11573;CaO19.4092 | -
mnxr165918 | O-phospho-L-seryl-[protein] + ADP <-> L-seryl-[protein] + ATP | generic compartment 1 | 2.7.11.1, 2.7.11.11, 2.7.11.12, 2.7.11.13, 2.7.11.17, 2.7.11.21, 2.7.11.22, 2.7.11.24, 2.7.11.25, 2.7.12.1, 2.7.12.2 | ATG1;CAALFM_C404450CA;CaO19.11322;CaO19.3841 or TEL1;CAALFM_C603010WA;CaO19.13026;CaO19.5580 or MEC1;CAALFM_C504060CA;CaO19.1283;CaO19.8870 or BUD32;CAALFM_C502440CA;CaO19.11727;CaO19.4252 or CRK1;BUR1;CAALFM_C204930CA;CaO19.11006;CaO19.3523/3524 or CBK1;CAALFM_C110380CA;CaO19.12375;CaO19.4909 or CDC28;CDK1;CAALFM_CR06050WA;CaO19.11337;CaO19.3856 or CLA4;CAALFM_C110210CA;CaO19.12355;CaO19.4890 or DBF2;CAALFM_C206670CA;CaO19.1223;CaO19.8809 or CEK1;ERK1;CAALFM_C406480CA;CaO19.10404;CaO19.2886 or GIN4;CAALFM_C111400CA;CaO19.663;CaO19.8280 or HOG1;CAALFM_C203330CA;CaO19.8514;CaO19.895 or HSL1;CAALFM_C502840CA;CaO19.11784;CaO19.4308 or IPL1;CAALFM_C602320CA;CaO19.10978;CaO19.3474 or MKC1;CAALFM_CR00120CA;CaO19.7523 or PKH2;PKH1;CAALFM_C112410CA;CaO19.12690;CaO19.5224;orf19.5224 or PRK1;ARK1;CAALFM_CR02040WA;CaO19.10136;CaO19.2605 or SCH9;CAALFM_C203940CA;CaO19.829;CaO19.8449 or SSN3;CDK8;CAALFM_C204260WA;CaO19.794;CaO19.8413 or CST20;HST20;STE20;CAALFM_C502340CA;CaO19.11717;CaO19.4242 or HST7;STE7;CAALFM_CR03900WA;CaO19.469;CaO19.8100 or SWE1;CAALFM_C110010CA;CaO19.12331;CaO19.4867 | -
mnxr165874 | dolichyl phosphate + 3-O-(alpha-D-mannosyl)-L-seryl-[protein] <-> dolichyl beta-D-mannosyl phosphate + L-seryl-[protein] | generic compartment 1 | 2.4.1.109 | PMT1;CAALFM_C702890CA;CaJ7.0330;CaO19.12638;CaO19.5171 or PMT2;CAALFM_C306890WA;CaO19.14104;CaO19.6812 or PMT4;CAALFM_C206100WA;CaO19.11590;CaO19.4109 or PMT5;CAALFM_CR09770CA;CaO19.7549 or PMT6;PMT3;CAALFM_C404780WA;CaO19.11283;CaO19.3802 | -
mnxr170052 | dolichyl phosphate + 3-O-(alpha-D-mannosyl)-L-threonyl-[protein] <-> dolichyl beta-D-mannosyl phosphate + L-threonyl-[protein] | generic compartment 1 | 2.4.1.109 | PMT1;CAALFM_C702890CA;CaJ7.0330;CaO19.12638;CaO19.5171 or PMT2;CAALFM_C306890WA;CaO19.14104;CaO19.6812 or PMT4;CAALFM_C206100WA;CaO19.11590;CaO19.4109 or PMT5;CAALFM_CR09770CA;CaO19.7549 or PMT6;PMT3;CAALFM_C404780WA;CaO19.11283;CaO19.3802 | -
mnxr168913 | L-threonyl-[protein] + ATP <-> O-phospho-L-threonyl-[protein] + ADP | generic compartment 1 | 2.7.11.1, 2.7.11.11, 2.7.11.12, 2.7.11.13, 2.7.11.17, 2.7.11.21, 2.7.11.22, 2.7.11.24, 2.7.11.25, 2.7.12.1, 2.7.12.2 | ATG1;CAALFM_C404450CA;CaO19.11322;CaO19.3841 or TEL1;CAALFM_C603010WA;CaO19.13026;CaO19.5580 or MEC1;CAALFM_C504060CA;CaO19.1283;CaO19.8870 or BUD32;CAALFM_C502440CA;CaO19.11727;CaO19.4252 or CRK1;BUR1;CAALFM_C204930CA;CaO19.11006;CaO19.3523/3524 or CBK1;CAALFM_C110380CA;CaO19.12375;CaO19.4909 or CDC28;CDK1;CAALFM_CR06050WA;CaO19.11337;CaO19.3856 or CLA4;CAALFM_C110210CA;CaO19.12355;CaO19.4890 or DBF2;CAALFM_C206670CA;CaO19.1223;CaO19.8809 or CEK1;ERK1;CAALFM_C406480CA;CaO19.10404;CaO19.2886 or GIN4;CAALFM_C111400CA;CaO19.663;CaO19.8280 or HOG1;CAALFM_C203330CA;CaO19.8514;CaO19.895 or HSL1;CAALFM_C502840CA;CaO19.11784;CaO19.4308 or IPL1;CAALFM_C602320CA;CaO19.10978;CaO19.3474 or MKC1;CAALFM_CR00120CA;CaO19.7523 or PKH2;PKH1;CAALFM_C112410CA;CaO19.12690;CaO19.5224;orf19.5224 or PRK1;ARK1;CAALFM_CR02040WA;CaO19.10136;CaO19.2605 or SCH9;CAALFM_C203940CA;CaO19.829;CaO19.8449 or SSN3;CDK8;CAALFM_C204260WA;CaO19.794;CaO19.8413 or CST20;HST20;STE20;CAALFM_C502340CA;CaO19.11717;CaO19.4242 or HST7;STE7;CAALFM_CR03900WA;CaO19.469;CaO19.8100 or SWE1;CAALFM_C110010CA;CaO19.12331;CaO19.4867 | -
mnxr168975 | L-threonyl-[protein] + phosphate <-> O-phospho-L-threonyl-[protein] + H2O | generic compartment 1 | 3.1.3.16 | PPG1;CAALFM_C405050CA;CaO19.11256;CaO19.3774 or SIT4;CAALFM_C104380WA;CaO19.12667;CaO19.5200 | -
mnxr166103 | O-phospho-L-seryl-[protein] + H2O <-> L-seryl-[protein] + phosphate | generic compartment 1 | 3.1.3.16 | PPG1;CAALFM_C405050CA;CaO19.11256;CaO19.3774 or SIT4;CAALFM_C104380WA;CaO19.12667;CaO19.5200 | -
mnxr165949 | D-ribulose 5-phosphate <-> H(+) + (2S)-2-hydroxy-3-oxobutyl phosphate + formate | generic compartment 1 | 4.1.99.12 | RIB3;CAALFM_C112360CA;CaO19.12693;CaO19.5228 | -
mnxr170193 | 3 reduced [NADPH--hemoprotein reductase] + a 14alpha-methyl steroid + 3 O2 <-> 3 oxidized [NADPH--hemoprotein reductase] + a Delta(14) steroid + formate + 4 H2O | generic compartment 1 | 1.14.14.154 | ERG11;CYP51;ERG16;CAALFM_C500660CA;CaO19.922 | -
mnxr166397 | reduced [NADPH--hemoprotein reductase] + squalene + O2 <-> oxidized [NADPH--hemoprotein reductase] + (S)-2,3-epoxysqualene + H2O | generic compartment 1 | 1.14.14.17 | ERG1;CAALFM_C108590CA;CaO19.406;CaO19.8036 | -
mnxr165995 | an ethanediol <-> an epoxide + H2O | generic compartment 1 | 3.3.2.10 | LKH1;CAALFM_C110490WA;CaO19.8607;CaO19.992 | -
mnxr166009 | L-cysteinyl-[protein] + hexadecanoate <-> S-hexadecanoyl-L-cysteinyl-[protein] + H2O | generic compartment 1 | 3.1.2.22 | CAALFM_C502400WA;CaO19.11723;CaO19.4248 | -
mnxr167195 | L-cysteinyl-[protein] + hexadecanoyl-CoA <-> S-hexadecanoyl-L-cysteinyl-[protein] + CoA | generic compartment 1 | 2.3.1.225 | AKR1;CAALFM_C113220CA;CaO19.12414;CaO19.4950 or ERF2;CAALFM_C103920CA;CaO19.11946;CaO19.4466 or PFA3;CAALFM_C306990WA;CaO19.14094;CaO19.6802 or PFA4;CAALFM_C701480WA;CaJ7.0163;CaO19.13934;CaO19.6581 or PFA5;CAALFM_C501440CA;CaO19.11611;CaO19.4134 or SWF1;CAALFM_CR00870CA;CaO19.10777;CaO19.3267 | -
mnxr166054 | a 1,2-diacyl-sn-glycero-3-phospho-(1D-myo-inositol 4-phosphate) + ADP <-> a 1,2-diacyl-sn-glycero-3-phospho-(1D-myo-inositol) + ATP | generic compartment 1 | 2.7.1.67 | PIKA;CAALFM_C501760CA;CaO19.3199 or PIK1_CANAL | -
mnxr166110 | a 1,2-diacyl-sn-glycero-3-phospho-L-serine <-> a 1,2-diacyl-sn-glycero-3-phosphoethanolamine + CO2 | generic compartment 1 | 4.1.1.65 | PSD1;CAALFM_C100610WA;CaO19.13466;CaO19.6045;orf19.6045 or PSD2;CAALFM_C504680WA;CaO19.3954;orf19.3954 | -
mnxr166233 | ATP + D-hexose <-> ADP + D-hexose 6-phosphate | generic compartment 1 | 2.7.1.1 | HXK2;CAALFM_CR04510WA;CaO19.542;CaO19.8176 | -
mnxr166314 | diphosphate + a ribonucleoside 5'-phosphate <-> a ribonucleoside 5'-triphosphate + H2O | generic compartment 1 | 3.6.1.9 | HAM1;CAALFM_C503860WA;CaO19.1108;CaO19.8705 | -
mnxr166315 | L-cysteinyl-[protein] + a 6-O-methyl-2'-deoxyguanosine in DNA <-> S-methyl-L-cysteinyl-[protein] + a 2'-deoxyguanosine in DNA | generic compartment 1 | 2.1.1.63 | MGT1;CAALFM_C407010CA;CaO19.10620;CaO19.3108 | -
mnxr170058 | L-cysteinyl-[protein] + a 4-O-methyl-thymidine in DNA <-> S-methyl-L-cysteinyl-[protein] + a thymidine in DNA | generic compartment 1 | 2.1.1.63 | MGT1;CAALFM_C407010CA;CaO19.10620;CaO19.3108 | -
mnxr166633 | orotate + a quinol <-> (S)-dihydroorotate + a quinone | generic compartment 1 | 1.3.5.2 | URA9;URA1;CAALFM_C109720WA;CaO19.12299;CaO19.4836 | -
mnxr166705 | alpha-D-Glc-(1->3)-alpha-D-Man-(1->2)-alpha-D-Man-(1->2)-alpha-D-Man-(1->3)-[alpha-D-Man-(1->2)-alpha-D-Man-(1->3)-[alpha-D-Man-(1->2)-alpha-D-Man-(1->6)]-alpha-D-Man-(1->6)]-beta-D-Man-(1->4)-beta-D-GlcNAc-(1->4)-alpha-D-GlcNAc-diphosphodolichol + dolichyl beta-D-glucosyl phosphate <-> alpha-D-Glc-(1->3)-alpha-D-Glc-(1->3)-alpha-D-Man-(1->2)-alpha-D-Man-(1->2)-alpha-D-Man-(1->3)-[alpha-D-Man-(1->2)-alpha-D-Man-(1->3)-[alpha-D-Man-(1->2)-alpha-D-Man-(1->6)]-alpha-D-Man-(1->6)]-beta-D-Man-(1->4)-beta-D-GlcNAc-(1->4)-alpha-D-GlcNAc-diphosphodolichol + dolichyl phosphate | generic compartment 1 | 2.4.1.265 | ALG8;CAALFM_C301880WA;CaO19.1659;CaO19.9228 | -
mnxr166588 | alpha-D-Glc-(1->3)-alpha-D-Glc-(1->3)-alpha-D-Man-(1->2)-alpha-D-Man-(1->2)-alpha-D-Man-(1->3)-[alpha-D-Man-(1->2)-alpha-D-Man-(1->3)-[alpha-D-Man-(1->2)-alpha-D-Man-(1->6)]-alpha-D-Man-(1->6)]-beta-D-Man-(1->4)-beta-D-GlcNAc-(1->4)-alpha-D-GlcNAc-diphosphodolichol + dolichyl beta-D-glucosyl phosphate <-> alpha-D-Glc-(1->2)-alpha-D-Glc-(1->3)-alpha-D-Glc-(1->3)-alpha-D-Man-(1->2)-alpha-D-Man-(1->2)-alpha-D-Man-(1->3)-[alpha-D-Man-(1->2)-alpha-D-Man-(1->3)-[alpha-D-Man-(1->2)-alpha-D-Man-(1->6)]-alpha-D-Man-(1->6)]-beta-D-Man-(1->4)-beta-D-GlcNAc-(1->4)-alpha-D-GlcNAc-diphosphodolichol + dolichyl phosphate | generic compartment 1 | 2.4.1.256 | DIE2;ALG10;CAALFM_C305340WA;CaO19.6971 | -
mnxr167256 | adenosine(37) in tRNA + L-threonylcarbamoyladenylate <-> N(6)-L-threonylcarbamoyladenosine(37) in tRNA + AMP | generic compartment 1 | 2.3.1.234 | KAE1;CAALFM_C404920WA;CaO19.11267;CaO19.3787 | -
mnxr168185 | uridine(2819) in 21S rRNA <-> pseudouridine(2819) in 21S rRNA | generic compartment 1 | 5.4.99.43 | PUS5;CAALFM_C406950WA;CaO19.10626;CaO19.3114 | -
mnxr168189 | tRNA(Sec) + ATP + L-serine <-> L-seryl-tRNA(Sec) + diphosphate + AMP | generic compartment 1 | 6.1.1.11 | SES1;CAALFM_C302780WA;CaO19.7901 | -
mnxr168426 | [sulfur carrier]-SH + L-alanine <-> [sulfur carrier]-H + L-cysteine | generic compartment 1 | 2.8.1.7 | NFS1;SPL1;CAALFM_C700390WA;CaJ7.0052;CaO19.7081 | -
mnxr168550 | diphosphate + a 2'-deoxyribonucleoside 5'-phosphate <-> a 2'-deoxyribonucleoside 5'-triphosphate + H2O | generic compartment 1 | 3.6.1.9 | HAM1;CAALFM_C503860WA;CaO19.1108;CaO19.8705 | -
mnxr168983 | pseudouridine in 5S rRNA <-> uridine in 5S rRNA | generic compartment 1 | - | CBF5;CAALFM_C110620WA;CaO19.1833;CaO19.9391 | -
mnxr169619 | uridine in snRNA <-> pseudouridine in snRNA | generic compartment 1 | - | CBF5;CAALFM_C110620WA;CaO19.1833;CaO19.9391 or PUS1;CAALFM_C602350CA;CaO19.10981;CaO19.3477 | -
mnxr170314 | a uridine in tRNA <-> a pseudouridine in tRNA | generic compartment 1 | - | PUS1;CAALFM_C602350CA;CaO19.10981;CaO19.3477 | -
mnxr170762 | a uridine in mRNA <-> a pseudouridine in mRNA | generic compartment 1 | - | CBF5;CAALFM_C110620WA;CaO19.1833;CaO19.9391 or PUS1;CAALFM_C602350CA;CaO19.10981;CaO19.3477 | -
mnxr171062 | N(6)-acetyl-L-lysyl-[histone] + H2O <-> L-lysyl-[histone] + acetate | generic compartment 1 | 3.5.1.98 | HDA1;CAALFM_CR02050CA;CaO19.10137;CaO19.2606 | -
mnxr171577 | a 5'-end phospho-ribonucleoside in mRNA + (N(7)-methyl 5'-triphospho-guanosine)-adenosine <-> a 5'-end (N(7)-methyl 5'-triphosphoguanosine)-adenosine-phospho-ribonucleoside in mRNA + H2O | generic compartment 1 | - | RAI1;CAALFM_C106800WA;CaO19.13610;CaO19.6230 | -
mnxr171578 | a 5'-end phospho-ribonucleoside in mRNA + (N(7)-methyl 5'-triphospho-guanosine)-guanosine <-> a 5'-end (N(7)-methyl 5'-triphosphoguanosine)-guanosine-phospho-ribonucleoside in mRNA + H2O | generic compartment 1 | - | RAI1;CAALFM_C106800WA;CaO19.13610;CaO19.6230 | -
mnxr171840 | [thioredoxin]-dithiol + a hydroperoxide <-> [thioredoxin]-disulfide + a ribonucleoside + H2O | generic compartment 1 | 1.11.1.24 | GPX3;CAALFM_C107350CA;orf19.4436 or TSA1B;CAALFM_C306330WA;orf19.7398.1 or TSA1;TSA1A;CAALFM_C306180CA;CaO19.7417 | -
mnxr191572 | citrate <-> D-threo-isocitrate | generic compartment 1 | 4.2.1.3 | ACO1;CAALFM_CR08210CA;CaO19.13742;CaO19.6385 | -
reac80699395 | [protein]-peptidylproline (omega=0) <-> [protein]-peptidylproline (omega=180) | generic compartment 1 | - | FPR3;CAALFM_C103790CA;CaO19.1030;CaO19.8632 or RBP1;RBP11;CaO19.11186;CaO19.3702;;RBP2;RBP12;CAALFM_C702570CA;CaJ7.0299;CaO19.13810;CaO19.6452 or CYP1;CAALFM_C702380CA;CaJ7.0279;CaO19.13826;CaO19.6472 or CPR6;CAALFM_CR10670WA;CaO19.7654 or RRD1;YPA1;CAALFM_C307080WA;CaO19.14084;CaO19.6792 or RRD2;CAALFM_C303830WA;CaO19.14195;CaO19.6933 | -

Genes: MTS1;CFA1;CAALFM_C109680WA;CaO19.12294;CaO19.4831, SOU1;CAALFM_C406390WA;CaO19.10414;CaO19.2896, CPD1;CAALFM_CR06690CA;CaO19.703;CaO19.8322, CRK1;BUR1;CAALFM_C204930CA;CaO19.11006;CaO19.3523/3524, SSN3;CDK8;CAALFM_C204260WA;CaO19.794;CaO19.8413, HST7;STE7;CAALFM_CR03900WA;CaO19.469;CaO19.8100, CDC14;CAALFM_C600670WA;CaO19.11669;CaO19.4192, CPP1;CAALFM_C110000CA;CaO19.12330;CaO19.4866, OCA1;CAALFM_C210190CA;CaO19.1762;CaO19.9331, ADH2;CAALFM_C108330CA;Ca41C10.04;CaO19.12579;CaO19.5113, CET1;CAALFM_CR02090CA;CaO19.10140;CaO19.2609, CHO2;CAALFM_CR02540WA;CaO19.169;CaO19.7802, PAPA;PAP99;CAALFM_C501780WA;CaO19.3197, PAP_CANAL, COX1;CM_00210W;CaalfMp08, COX2;CM_00030W;CaalfMp01, COX3A;CM_00070C;CaalfMp04;;COX3B;CM_00520W;CaalfMp15, PDC11;PDC1;CAALFM_C406570CA;CaO19.10395;CaO19.2877, PGI1;CAALFM_CR06340CA;CaO19.11369;CaO19.3888, ATG15;CAALFM_C601740CA;Ca20C1.17;CaO19.10915;CaO19.3412, LIP10;CAALFM_C109590CA;CaO19.12285;CaO19.4822, LIP4;CAALFM_C604490WA;CaO19.2133, LIP5;CAALFM_C702830CA;CaJ7.0322;CaO19.12646;CaO19.5179, LIP6;CAALFM_C109600CA;CaO19.12286;CaO19.4823, LIP7;CAALFM_CR09220CA;CaO19.7320, LIP8;CAALFM_C703300CA;CaO19.8925, LIP9;CAALFM_C702880CA;CaO19.12639;CaO19.5172, HSX11;CGT1;CAALFM_C402010CA;CaO19.12061;CaO19.4592, SES1;CAALFM_C302780WA;CaO19.7901, ALA1;SYA1;CAALFM_C603720WA;CaO19.13169;CaO19.5746, ALG1;CAALFM_C406000WA;CaO19.11888;CaO19.4410, LIA1;CAALFM_C207290WA;CaO19.2286;CaO19.9826, NTE1;CAALFM_CR08300CA;CaO19.13754;CaO19.6396, PLB1;PLB;CAALFM_C601990WA;CaO19.689, NMT1;CAALFM_C401440WA;CaO19.12111;CaO19.4641, CCP1;CAALFM_C302480CA;CaO19.238;CaO19.7868, LAB5;LIS1;CAALFM_C402290WA;CaO19.10290;CaO19.2774, PMT1;CAALFM_C702890CA;CaJ7.0330;CaO19.12638;CaO19.5171, PMT2;CAALFM_C306890WA;CaO19.14104;CaO19.6812, PMT4;CAALFM_C206100WA;CaO19.11590;CaO19.4109, PMT5;CAALFM_CR09770CA;CaO19.7549, PMT6;PMT3;CAALFM_C404780WA;CaO19.11283;CaO19.3802, HER2;CAALFM_C504710WA;CaO19.11438;CaO19.3956, PET112;CAALFM_C105610WA;CaO19.10030;CaO19.2494, GTF1;CAALFM_C209310CA;CaO19.11573;CaO19.4092, ATG1;CAALFM_C404450CA;CaO19.11322;CaO19.3841, TEL1;CAALFM_C603010WA;CaO19.13026;CaO19.5580, MEC1;CAALFM_C504060CA;CaO19.1283;CaO19.8870, BUD32;CAALFM_C502440CA;CaO19.11727;CaO19.4252, CBK1;CAALFM_C110380CA;CaO19.12375;CaO19.4909, CDC28;CDK1;CAALFM_CR06050WA;CaO19.11337;CaO19.3856, CLA4;CAALFM_C110210CA;CaO19.12355;CaO19.4890, DBF2;CAALFM_C206670CA;CaO19.1223;CaO19.8809, CEK1;ERK1;CAALFM_C406480CA;CaO19.10404;CaO19.2886, GIN4;CAALFM_C111400CA;CaO19.663;CaO19.8280, HOG1;CAALFM_C203330CA;CaO19.8514;CaO19.895, HSL1;CAALFM_C502840CA;CaO19.11784;CaO19.4308, IPL1;CAALFM_C602320CA;CaO19.10978;CaO19.3474, MKC1;CAALFM_CR00120CA;CaO19.7523, PKH2;PKH1;CAALFM_C112410CA;CaO19.12690;CaO19.5224;orf19.5224, PRK1;ARK1;CAALFM_CR02040WA;CaO19.10136;CaO19.2605, SCH9;CAALFM_C203940CA;CaO19.829;CaO19.8449, CST20;HST20;STE20;CAALFM_C502340CA;CaO19.11717;CaO19.4242, SWE1;CAALFM_C110010CA;CaO19.12331;CaO19.4867, RIB3;CAALFM_C112360CA;CaO19.12693;CaO19.5228, LKH1;CAALFM_C110490WA;CaO19.8607;CaO19.992, CAALFM_C502400WA;CaO19.11723;CaO19.4248, PIKA;CAALFM_C501760CA;CaO19.3199, PIK1_CANAL, PPG1;CAALFM_C405050CA;CaO19.11256;CaO19.3774, SIT4;CAALFM_C104380WA;CaO19.12667;CaO19.5200, PSD1;CAALFM_C100610WA;CaO19.13466;CaO19.6045;orf19.6045, PSD2;CAALFM_C504680WA;CaO19.3954;orf19.3954, HXK2;CAALFM_CR04510WA;CaO19.542;CaO19.8176, ALG13;CAALFM_C100810WA;CaO19.13446;CaO19.6025, HAM1;CAALFM_C503860WA;CaO19.1108;CaO19.8705, MGT1;CAALFM_C407010CA;CaO19.10620;CaO19.3108, ERG1;CAALFM_C108590CA;CaO19.406;CaO19.8036, CFL1;FRE1;CAALFM_C405770CA;CaO19.1263;CaO19.8848, ALG2;CAALFM_C604030WA;CaO19.1221;CaO19.8808, ALG11;CAALFM_C602270CA;CaO19.10972;CaO19.3468, DIE2;ALG10;CAALFM_C305340WA;CaO19.6971, URA9;URA1;CAALFM_C109720WA;CaO19.12299;CaO19.4836, ALG8;CAALFM_C301880WA;CaO19.1659;CaO19.9228, AKR1;CAALFM_C113220CA;CaO19.12414;CaO19.4950, ERF2;CAALFM_C103920CA;CaO19.11946;CaO19.4466, PFA3;CAALFM_C306990WA;CaO19.14094;CaO19.6802, PFA4;CAALFM_C701480WA;CaJ7.0163;CaO19.13934;CaO19.6581, PFA5;CAALFM_C501440CA;CaO19.11611;CaO19.4134, SWF1;CAALFM_CR00870CA;CaO19.10777;CaO19.3267, DPH1;CAALFM_C205840WA;CaO19.12674/12675;CaO19.5207/5208, TRM5;CAALFM_C403730CA;CaO19.1305;CaO19.8885, PPM2;TYW4;CAALFM_C101150CA;CaO19.10813;CaO19.3303, KAE1;CAALFM_C404920WA;CaO19.11267;CaO19.3787, JHD1;CAALFM_CR00750CA;CaO19.10791;CaO19.3281, PUS5;CAALFM_C406950WA;CaO19.10626;CaO19.3114, DPH5;CAALFM_C503640WA;CaO19.6676, CAALFM_C503700CA, TRM8;CAALFM_C404810CA;CaO19.11279;CaO19.3798, TRM61;CAALFM_CR08940WA;CaO19.7291, TRM10;CAALFM_C206480WA;CaO19.25;CaO19.7696, HST1;SIR21;SIR22;CAALFM_C109050WA;CaO19.12225;CaO19.4761, HST2;CAALFM_CR01800CA;CaO19.10112;CaO19.2580, HST3;CAALFM_C501340WA;CaO19.1934;CaO19.9490, SIR2;SIR21;CAALFM_C201330CA;CaO19.1992;CaO19.9544, NFS1;SPL1;CAALFM_C700390WA;CaJ7.0052;CaO19.7081, ESA1;CAALFM_C300490WA;CaO19.12871;CaO19.5416, HAT1;CAALFM_C104670WA;CaO19.779;CaO19.8401, RTT109;CAALFM_CR00410WA;CaO19.7491, SLD1;CAALFM_C302680CA;CaO19.260, DES1;CAALFM_C505480WA;CaO19.11530;CaO19.4048, MCR1;CAALFM_C602040WA;CaO19.11001;CaO19.3507, CBR1;CAALFM_C405450CA;CaO19.1801;CaO19.9367, CBF5;CAALFM_C110620WA;CaO19.1833;CaO19.9391, CAALFM_C102740CA;CaO19.10480;CaO19.2963, PPM1;CAALFM_CR08170CA;CaO19.13734;CaO19.6377, PPE1;CAALFM_C201520WA;CaO19.1459;CaO19.9034, SPB1;CAALFM_C604160CA;CaO19.76;CaO19.7727, CAALFM_CR06070WA;CaO19.11340;CaO19.3859, PUS1;CAALFM_C602350CA;CaO19.10981;CaO19.3477, DUS3;CAALFM_C202420CA;CaO19.1565;CaO19.9138, ERG11;CYP51;ERG16;CAALFM_C500660CA;CaO19.922, ERG25;CAALFM_CR02370WA;CaO19.11216;CaO19.3732, THI4;CAALFM_C305130CA;CaO19.13407;CaO19.5986, HDA1;CAALFM_CR02050CA;CaO19.10137;CaO19.2606, SET1;CAALFM_C100960CA;CaO19.13430;CaO19.6009, SET2;CAALFM_C210250CA;CaO19.1755;CaO19.9324, DOT1;CAALFM_C306300WA;CaO19.7402, RAI1;CAALFM_C106800WA;CaO19.13610;CaO19.6230, GPX3;CAALFM_C107350CA;orf19.4436, TSA1B;CAALFM_C306330WA;orf19.7398.1, TSA1;TSA1A;CAALFM_C306180CA;CaO19.7417, ACO1;CAALFM_CR08210CA;CaO19.13742;CaO19.6385, THI13;THI5;CAALFM_CR09290WA;CaO19.7324, ABD1;CCM1;CAALFM_C307710WA;CaO19.14008;CaO19.6716, FPR3;CAALFM_C103790CA;CaO19.1030;CaO19.8632, RBP1;RBP11;CaO19.11186;CaO19.3702;;RBP2;RBP12;CAALFM_C702570CA;CaJ7.0299;CaO19.13810;CaO19.6452, CYP1;CAALFM_C702380CA;CaJ7.0279;CaO19.13826;CaO19.6472, CPR6;CAALFM_CR10670WA;CaO19.7654, RRD1;YPA1;CAALFM_C307080WA;CaO19.14084;CaO19.6792, RRD2;CAALFM_C303830WA;CaO19.14195;CaO19.6933